# Cardiolipin Biosynthesis CL(a-13:0/a-25:0/i-17:0/i-13:0) (SMP0045139, PW046043)

Organism: Homo sapiens
Category: Disease

## Description
Cardiolipin (CL) is an important component of the inner mitochondrial membrane where it constitutes about 20% of the total lipid composition. It is essential for the optimal function of numerous enzymes that are involved in mitochondrial energy metabolism. (Wikipedia) Cardiolipin biosynthesis occurs mainly in the mitochondria, but there also exists an alternative synthesis route for CDP-diacylglycerol that takes place in the endoplasmic reticulum. This second route may supplement this pathway. All membrane-localized enzymes are coloured dark green in the image. First, dihydroxyacetone phosphate (or glycerone phosphate) from glycolysis is used by the cytosolic enzyme glycerol-3-phosphate dehydrogenase [NAD(+)] to synthesize sn-glycerol 3-phosphate. Second, the mitochondrial outer membrane enzyme glycerol-3-phosphate acyltransferase esterifies an acyl-group to the sn-1 position of sn-glycerol 3-phosphate to form 1-acyl-sn-glycerol 3-phosphate (lysophosphatidic acid or LPA). Third, the enzyme 1-acyl-sn-glycerol-3-phosphate acyltransferase converts LPA into phosphatidic acid (PA or 1,2-diacyl-sn-glycerol 3-phosphate) by esterifying an acyl-group to the sn-2 position of the glycerol backbone. PA is then transferred to the inner mitochondrial membrane to continue cardiolipin synthesis. Fourth, magnesium-dependent phosphatidate cytidylyltransferase catalyzes the conversion of PA into CDP-diacylglycerol. Fifth, CDP-diacylglycerol--glycerol-3-phosphate 3-phosphatidyltransferase synthesizes phosphatidylglycerophosphate (PGP). Sixth, phosphatidylglycerophosphatase and protein-tyrosine phosphatase dephosphorylates PGP to form phosphatidylglycerol (PG). Last, cardiolipin synthase catalyzes the synthesis of cardiolipin by transferring a phosphatidyl group from a second CDP-diacylglycerol to PG. It requires a divalent metal cation cofactor. Newly synthesized cardiolipins undergo remodeling, a process carried out by the enzyme tafazzin. A mutated tafazzin gene disrupts this post-synthetic remodeling and causes Barth syndrome (BTHS), an X-linked human disease (PMID: 16973164). BTHS patients seem to lack acyl specificity and consequently, many potential cardiolipin species can exist (PMID: 16226238).

## Reactions and transport
1. NADH + Dihydroxyacetone phosphate + Hydrogen Ion => NAD + Glycerol 3-phosphate; catalysed by Glycerol-3-phosphate dehydrogenase [NAD(+)], cytoplasmic (GPD1)
2. Anteisotridecanoyl-CoA + Glycerol 3-phosphate => Coenzyme A + LPA(a-13:0/0:0); catalysed by Glycerol-3-phosphate acyltransferase 1, mitochondrial (GPAM)
3. Anteisopentacosanoyl-CoA + LPA(a-13:0/0:0) => Coenzyme A + PA(a-13:0/a-25:0); catalysed by 1-acyl-sn-glycerol-3-phosphate acyltransferase epsilon (AGPAT5)
4. Cytidine triphosphate + PA(a-13:0/a-25:0) => CDP-DG(a-13:0/a-25:0) + Pyrophosphate; catalysed by Phosphatidate cytidylyltransferase 2 (CDS2); EC 2.7.7.41
5. CDP-DG(a-13:0/a-25:0) + Glycerol 3-phosphate => PGP(a-13:0/a-25:0) + Cytidine monophosphate; catalysed by CDP-diacylglycerol--glycerol-3-phosphate 3-phosphatidyltransferase, mitochondrial (PGS1); EC 2.7.8.5
6. PGP(a-13:0/a-25:0) + Water => PG(a-13:0/a-25:0) + Phosphate; catalysed by Phosphatidylglycerophosphatase and protein-tyrosine phosphatase 1 (PTPMT1)
7. PG(a-13:0/a-25:0) + CDP-DG(i-17:0/i-13:0) => Cytidine monophosphate + CL(a-13:0/a-25:0/i-17:0/i-13:0); catalysed by Cardiolipin synthase (CRLS1)

## Linked pathways
Glycolysis via Dihydroxyacetone phosphate

## Proteins
Phosphatidate cytidylyltransferase 2 (CDS2, O95674); Cardiolipin synthase (CRLS1, Q9UJA2); CDP-diacylglycerol--glycerol-3-phosphate 3-phosphatidyltransferase, mitochondrial (PGS1, Q32NB8); Glycerol-3-phosphate acyltransferase 1, mitochondrial (GPAM, Q9HCL2); Glycerol-3-phosphate dehydrogenase [NAD(+)], cytoplasmic (GPD1, P21695); Phosphatidylglycerophosphatase and protein-tyrosine phosphatase 1 (PTPMT1, Q8WUK0); 1-acyl-sn-glycerol-3-phosphate acyltransferase epsilon (AGPAT5, Q9NUQ2)

## Metabolites
Anteisopentacosanoyl-CoA; Anteisotridecanoyl-CoA; CDP-DG(a-13:0/a-25:0); CDP-DG(i-17:0/i-13:0); CL(a-13:0/a-25:0/i-17:0/i-13:0); Coenzyme A; Cytidine monophosphate; Cytidine triphosphate; Dihydroxyacetone phosphate; Glycerol 3-phosphate; Hydrogen Ion; LPA(a-13:0/0:0); NAD; NADH; PA(a-13:0/a-25:0); PG(a-13:0/a-25:0); PGP(a-13:0/a-25:0); Phosphate; Pyrophosphate; Water

## References
PMID 16678169, PMID 21173190, PMID 22409430, PMID 18238778, PMID 16460752, PMID 24549054, PMID 7772607, PMID 14702039, PMID 17974005